Nicotinate and nicotinamide metabolism in Coprothermobacter proteolyticus DSM 5265
Subsystem of KBase model GCF_000020945.1, a genome-scale metabolic model of Coprothermobacter proteolyticus DSM 5265. It holds 11 reactions and 8 genes.
The model file names no subsystems; reactions are grouped by the subsystem or pathway that their identifiers have in BiGG, VMH, KEGG or MetaCyc, so a group may be only a fragment of its pathway.

1. N-Ribosylnicotinamide:orthophosphate ribosyltransferase, EC 2.4.2.1
   Phosphate + N-Ribosylnicotinamide <-> H+ + Nicotinamide + Ribose 1-phosphate  (cytosol)
   Genes: COPRO5265_RS03715 or COPRO5265_RS06755
   KEGG R02294

2. Nicotinamide amidohydrolase, EC 3.5.1.19, 3.5.1.4
   H2O + Nicotinamide -> NH3 + Niacin  (cytosol)
   Genes: COPRO5265_RS01800
   KEGG R01268

3. Nicotinate D-ribonucleoside:orthophosphate ribosyltransferase, EC 2.4.2.1
   Phosphate + Nicotinate D-ribonucleoside <-> H+ + Niacin + Ribose 1-phosphate  (cytosol)
   Genes: COPRO5265_RS03715
   KEGG R02295

4. Nicotinate D-ribonucleotide:diphosphate phosphoribosyltransferase, EC 2.4.2.11
   PPi + Nicotinate ribonucleotide <-> PRPP + Niacin  (cytosol)
   Genes: COPRO5265_RS05085
   KEGG R01724

5. Nicotinate-nucleotide:pyrophosphate phosphoribosyltransferase (carboxylating), EC 2.4.2.19
   H+ + PRPP + Quinolinate -> CO2 + PPi + Nicotinate ribonucleotide  (cytosol)
   KEGG R03348

6. ATP:nicotinamide-nucleotide adenylyltransferase, EC 2.7.7.1, 2.7.7.18
   ATP + Nicotinate ribonucleotide <-> PPi + Deamido-NAD  (cytosol)
   Genes: COPRO5265_RS02500
   KEGG R03005

7. Deamido-NAD+:L-glutamine amido-ligase (AMP-forming), EC 6.3.5.1
   H2O + ATP + L-Glutamine + Deamido-NAD -> NAD + PPi + AMP + L-Glutamate + 2 H+  (cytosol)
   Genes: COPRO5265_RS03765
   KEGG R00257

8. deamido-NAD+:ammonia ligase (AMP-forming), EC 6.3.1.5, 6.3.5.1
   ATP + NH3 + Deamido-NAD -> NAD + PPi + AMP + 2 H+  (cytosol)
   Genes: COPRO5265_RS03805 and COPRO5265_RS03765
   KEGG R00189

9. ATP:NAD+ 2'-phosphotransferase, EC 2.7.1.23
   ATP + NAD <-> NADP + ADP + H+  (cytosol)
   Genes: COPRO5265_RS03650
   KEGG R00104

10. L-aspartate:oxygen oxidoreductase, EC 1.4.3.16
   O2 + L-Aspartate -> H2O2 + H+ + Iminoaspartate  (cytosol)
   KEGG R00481

11. glycerone phosphate:iminosuccinate alkyltransferase (cyclizing), EC 2.5.1.72
   Glycerone-phosphate + Iminoaspartate -> 2 H2O + Phosphate + Quinolinate  (cytosol)
   KEGG R04292

Genes: COPRO5265_RS03765, COPRO5265_RS01800, COPRO5265_RS02500, COPRO5265_RS03715, COPRO5265_RS06755, COPRO5265_RS05085, COPRO5265_RS03650, COPRO5265_RS03805